Model Exported from COBRA Toolbox (emilpaulitz/PCM): Pyruvate metabolism
Organism: Arabidopsis thaliana
20 reactions and 22 genes.

1. (S)-Malate:NADP+ oxidoreductase(oxaloacetate-decarboxylating), EC 1.1.1.40
   NADP+ + Malate => NADPH + CO2, carbon dioxide + Pyruvate  (chloroplast)
   Genes: LOC120087255 or lcl_NC_052352.1_prot_XP_038884200.1_869 or lcl_NC_052357.1_prot_XP_038900186.1_458 or lcl_NC_052357.1_prot_XP_038900188.1_459
   Rhea 18253, 18254; KEGG R00216; MetaNetX MNXR101443

2. pyruvate:pyruvate acetaldehydetransferase (decarboxylating);, EC 2.2.1.6
   2 Pyruvate + H+, proton => CO2, carbon dioxide + 2-Acetolactate  (chloroplast)
   Genes: LOC120071016 or lcl_NC_052350.1_prot_XP_038878927.1_519
   Rhea 25249, 25250; KEGG R00006; MetaNetX MNXR146819

3. ATP:pyruvate,phosphate phosphotransferase, EC 2.7.9.1
   Adenosine 5-triphosphate + Orthophosphate + Pyruvate => Diphosphate, Pyrophosphate + Adenosine 5-monophosphate + Phosphoenolpyruvate + H+, proton  (chloroplast)
   Genes: lcl_NC_052349.1_prot_XP_038898878.1_890 or lcl_NC_052349.1_prot_XP_038898885.1_891
   Rhea 10756, 10757; KEGG R00206; MetaNetX MNXR103107

4. acetyl adenylate:CoA acetyltransferase, EC 6.2.1.1
   CoA + Acetyl adenylate <=> Adenosine 5-monophosphate + [FA0705] CoA 2:0 [Acetyl coenzyme A] + 2 H+, proton  (chloroplast)
   Genes: lcl_NC_052349.1_prot_XP_038899318.1_1840 or lcl_NC_052349.1_prot_XP_038899326.1_1841
   KEGG R00236; MetaNetX MNXR189030

5. acetyl-CoA:3-methyl-2-oxobutanoate C-acetyltransferase (thioester-hydrolysing, carboxymethyl-forming);, EC 2.3.3.13
   H2O, water + [FA0705] CoA 2:0 [Acetyl coenzyme A] + 3-Methyl-2-oxobutanoate => CoA + H+, proton + alpha-Isopropylmalate  (chloroplast)
   Genes: LOC120067890 or lcl_NC_052349.1_prot_XP_038875433.1_1808
   Rhea 21524, 21525; KEGG R01213; MetaNetX MNXR188277

6. oxaloacetate carboxy-lyase (pyruvate-forming), EC 1.1.1.38, 1.1.1.40, 4.1.1.112
   Oxaloacetate + H+, proton => CO2, carbon dioxide + Pyruvate  (chloroplast)
   Genes: lcl_NC_052352.1_prot_XP_038884200.1_869 or lcl_NC_052357.1_prot_XP_038900186.1_458 or lcl_NC_052357.1_prot_XP_038900188.1_459
   Rhea 15641, 15642; KEGG R00217; MetaNetX MNXR102097

7. ATP:pyruvate,water phosphotransferase, EC 2.7.9.2
   H2O, water + Adenosine 5-triphosphate + Pyruvate => Orthophosphate + Adenosine 5-monophosphate + Phosphoenolpyruvate + 2 H+, proton  (chloroplast)
   Genes: GRMZM2G412611_T01.CDS
   Rhea 11364, 11365; KEGG R00199; MetaNetX MNXR103140
   Note: Evidence and GPR from Uniprot or BRENDA

8. ATP:acetate adenylyltransferase, EC 6.2.1.1
   Adenosine 5-triphosphate + Acetate + 2 H+, proton <=> Diphosphate, Pyrophosphate + Acetyl adenylate  (chloroplast)
   Genes: lcl_NC_052349.1_prot_XP_038899318.1_1840 or lcl_NC_052349.1_prot_XP_038899326.1_1841
   Rhea 58136, 58137; KEGG R00316; MetaNetX MNXR189032

9. (S)-malate:NADP+ oxidoreductase, EC 1.1.1.82
   NADP+ + Malate <=> NADPH + Oxaloacetate + H+, proton  (chloroplast)
   Genes: LOC120081316 or lcl_NC_052355.1_prot_XP_038891999.1_760
   Rhea 10824, 10825; KEGG R00343; MetaNetX MNXR101444

10. phosphate:oxaloacetate carboxy-lyase (adding phosphate;phosphoenolpyruvate-forming), EC 4.1.1.31
   Orthophosphate + Oxaloacetate + H+, proton => H2O, water + CO2, carbon dioxide + Phosphoenolpyruvate  (chloroplast)
   KEGG R00345; MetaNetX MNXR103096
   Note: Imported from aragem model, gpr from Uniprot

11. acetaldehyde:NAD+ oxidoreductase, EC 1.2.1.3, 1.2.1.5
   H2O, water + NAD+ + Acetaldehyde => NADH + Acetate + 2 H+, proton  (chloroplast)
   Genes: ALDH3I1
   Rhea 25294, 25295; KEGG R00710; MetaNetX MNXR95749
   Note: Imported from aragem model, gpr from Uniprot

12. (R)-S-Lactoylglutathione methylglyoxal-lyase (isomerizing), EC 4.4.1.5
   (R)-S-Lactoylglutathione <=> Glutathione + H+, proton + Methylglyoxal  (chloroplast)
   Genes: AT1G67280
   Rhea 19069, 19070; KEGG R02530; MetaNetX MNXR100355

13. acetaldehyde:NAD+ oxidoreductase (CoA-acetylating), EC 1.2.1.10
   NAD+ + CoA + Acetaldehyde <=> NADH + [FA0705] CoA 2:0 [Acetyl coenzyme A] + H+, proton  (chloroplast)
   Rhea 23288, 23289; KEGG R00228; MetaNetX MNXR190509
   Note: Imported from aragem model, gpr from Uniprot

14. pyruvaldehyde:NAD+ oxidoreductase;, EC 1.2.1.22, 1.2.1.23
   H2O, water + NAD+ + Methylglyoxal => NADH + Pyruvate + 2 H+, proton  (chloroplast)
   Genes: GRMZM2G060800_T02.CDS or GRMZM2G060800_T01.CDS
   Rhea 52004, 52005; KEGG R00203; MetaNetX MNXR106430
   Note: Evidence and GPR from Uniprot or BRENDA

15. pyruvate:carbon-dioxide ligase (ADP-forming), EC 6.4.1.1
   Adenosine 5-triphosphate + Pyruvate + Bicarbonate => Adenosine 5-diphosphate + Orthophosphate + Oxaloacetate + H+, proton  (chloroplast)
   Genes: Potri.010G183200 or Potri.008G074100
   Rhea 20844, 20845; KEGG R00344; MetaNetX MNXR102391
   Note: Evidence and GPR from Uniprot or BRENDA

16. 2-oxopropanal:NADP+ oxidoreductase, EC 1.2.1.49
   H2O, water + NADP+ + Methylglyoxal => NADPH + Pyruvate + 2 H+, proton  (chloroplast)
   Genes: GRMZM2G060800_T02.CDS or GRMZM2G060800_T01.CDS
   KEGG R00205; MetaNetX MNXR95787
   Note: Evidence and GPR from Uniprot or BRENDA

17. acetaldehyde:NADP+ oxidoreductase, EC 1.2.1.4, 1.2.1.5
   H2O, water + NADP+ + Acetaldehyde => NADPH + Acetate + 2 H+, proton  (chloroplast)
   Rhea 25298, 25299; KEGG R00711; MetaNetX MNXR95750
   Note: Imported from aragem model, gpr from Uniprot

18. (S)-malate hydro-lyase (fumarate-forming), EC 4.2.1.2
   Malate <=> H2O, water + Fumarate  (chloroplast)
   Genes: A0A178U603
   Rhea 12460, 12461; KEGG R01082; MetaNetX MNXR99705
   Note: Imported from aragem model, gpr from Uniprot

19. succinate:quinone oxidoreductase, EC 1.3.5.1
   Quinone + Succinate => 2 H+, proton + Fumarate + Hydroquinone  (chloroplast)
   KEGG R02164; MetaNetX MNXR107340
   Note: Imported from aragem model, gpr from Uniprot

20. (S)-malate:NAD+ oxidoreductase (decarboxylating), EC 1.1.1.38, 1.1.1.39
   NAD+ + Malate => NADH + CO2, carbon dioxide + Pyruvate  (chloroplast)
   Rhea 12653, 12654; KEGG R00214; MetaNetX MNXR101446
   Note: Imported from aragem model, gpr from Uniprot

Genes: LOC120071016, lcl_NC_052350.1_prot_XP_038878927.1_519, lcl_NC_052349.1_prot_XP_038898878.1_890, lcl_NC_052349.1_prot_XP_038898885.1_891, LOC120087255, lcl_NC_052352.1_prot_XP_038884200.1_869, lcl_NC_052357.1_prot_XP_038900186.1_458, lcl_NC_052357.1_prot_XP_038900188.1_459, lcl_NC_052349.1_prot_XP_038899318.1_1840, lcl_NC_052349.1_prot_XP_038899326.1_1841, LOC120081316, lcl_NC_052355.1_prot_XP_038891999.1_760, LOC120067890, lcl_NC_052349.1_prot_XP_038875433.1_1808, ALDH3I1, AT1G67280, A0A178U603, GRMZM2G060800_T02.CDS, GRMZM2G060800_T01.CDS, GRMZM2G412611_T01.CDS, Potri.010G183200, Potri.008G074100